A KEGG organism pathway
Organism: Roseovarius sp. AK1035 (Prokaryotes > Bacteria > Alphaproteobacteria > Roseovarius) (part 2 of 8)
Genes are placed on KEGG's reference pathway by orthology. The organism may not use every step.

## Reaction sequence 9
(1) D-Glyceraldehyde 3-phosphate + Pyruvate <=> 1-Deoxy-D-xylulose 5-phosphate. Pyruvate + D-Glyceraldehyde 3-phosphate <=> 1-Deoxy-D-xylulose 5-phosphate + CO2 (R05636, EC 2.2.1.7). Catalysed by 1-deoxy-D-xylulose-5-phosphate synthase: RAK1035_2980, RAK1035_3765.
(2) 1-Deoxy-D-xylulose 5-phosphate <=> 2-C-Methyl-D-erythritol 4-phosphate. 2-C-Methyl-D-erythritol 4-phosphate + NADP+ <=> 1-Deoxy-D-xylulose 5-phosphate + NADPH + H+ (R05688, EC 1.1.1.267). Catalysed by 1-deoxy-D-xylulose-5-phosphate reductoisomerase: RAK1035_3835.
(3) 2-C-Methyl-D-erythritol 4-phosphate <=> 4-(Cytidine 5'-diphospho)-2-C-methyl-D-erythritol. 2-C-Methyl-D-erythritol 4-phosphate + CTP <=> 4-(Cytidine 5'-diphospho)-2-C-methyl-D-erythritol + Diphosphate (R05633, EC 2.7.7.60). Catalysed by 2-C-methyl-D-erythritol 4-phosphate cytidylyltransferase / 2-C-methyl-D-erythritol 2,4-cyclodiphosphate synthase: RAK1035_3032.
(4) 4-(Cytidine 5'-diphospho)-2-C-methyl-D-erythritol <=> 2-Phospho-4-(cytidine 5'-diphospho)-2-C-methyl-D-erythritol. 4-(Cytidine 5'-diphospho)-2-C-methyl-D-erythritol + ATP <=> 2-Phospho-4-(cytidine 5'-diphospho)-2-C-methyl-D-erythritol + ADP (R05634, EC 2.7.1.148). Catalysed by 4-diphosphocytidyl-2-C-methyl-D-erythritol kinase: RAK1035_1319.
(5) 2-Phospho-4-(cytidine 5'-diphospho)-2-C-methyl-D-erythritol <=> 2-C-Methyl-D-erythritol 2,4-cyclodiphosphate. 2-Phospho-4-(cytidine 5'-diphospho)-2-C-methyl-D-erythritol <=> 2-C-Methyl-D-erythritol 2,4-cyclodiphosphate + CMP (R05637, EC 4.6.1.12). Catalysed by 2-C-methyl-D-erythritol 4-phosphate cytidylyltransferase / 2-C-methyl-D-erythritol 2,4-cyclodiphosphate synthase: RAK1035_3032.
(6) 2-C-Methyl-D-erythritol 2,4-cyclodiphosphate <=> 1-Hydroxy-2-methyl-2-butenyl 4-diphosphate. 2-C-Methyl-D-erythritol 2,4-cyclodiphosphate + 2 Reduced ferredoxin <=> 1-Hydroxy-2-methyl-2-butenyl 4-diphosphate + H2O + 2 Oxidized ferredoxin (R08689, EC 1.17.7.1). Catalysed by (E)-4-hydroxy-3-methylbut-2-enyl-diphosphate synthase: RAK1035_3650. Alternatively: 1-Hydroxy-2-methyl-2-butenyl 4-diphosphate + H2O + Oxidized flavodoxin <=> 2-C-Methyl-D-erythritol 2,4-cyclodiphosphate + Reduced flavodoxin (R10859, EC 1.17.7.3). Catalysed by (E)-4-hydroxy-3-methylbut-2-enyl-diphosphate synthase: RAK1035_3650.
(7) 1-Hydroxy-2-methyl-2-butenyl 4-diphosphate <=> Isopentenyl diphosphate. 1-Hydroxy-2-methyl-2-butenyl 4-diphosphate + 2 Reduced ferredoxin + 2 H+ <=> Isopentenyl diphosphate + 2 Oxidized ferredoxin + H2O (R05884, EC 1.17.7.4). Catalysed by 4-hydroxy-3-methylbut-2-en-1-yl diphosphate reductase: RAK1035_0291.
(8) Isopentenyl diphosphate <=> Dimethylallyl diphosphate (R01123, EC 5.3.3.2). Catalysed by isopentenyl-diphosphate Delta-isomerase: RAK1035_3744.

## Reaction sequence 10 (genes listed for only part of it)
(1) L-Aspartate <=> 4-Phospho-L-aspartate. Reaction R00480 (RAK1035_0061, RAK1035_1010), as in step 1 of reaction sequence 6.
(2) 4-Phospho-L-aspartate <=> L-Aspartate 4-semialdehyde. Reaction R02291 (RAK1035_1242), as in step 2 of reaction sequence 6.
(3) L-Aspartate 4-semialdehyde <=> L-Homoserine. L-Homoserine + NAD+ <=> L-Aspartate 4-semialdehyde + NADH + H+ (R01773, EC 1.1.1.3). Catalysed by homoserine dehydrogenase: RAK1035_3825. Alternatively: L-Homoserine + NADP+ <=> L-Aspartate 4-semialdehyde + NADPH + H+ (R01775, EC 1.1.1.3). Catalysed by homoserine dehydrogenase: RAK1035_3825.
(4) L-Homoserine <=> O-Succinyl-L-homoserine. Succinyl-CoA + L-Homoserine <=> CoA + O-Succinyl-L-homoserine (R01777, EC 2.3.1.46). Catalysed by homoserine O-succinyltransferase/O-acetyltransferase: RAK1035_2819.
(5) O-Succinyl-L-homoserine <=> L-Cystathionine. O-Succinyl-L-homoserine + L-Cysteine <=> L-Cystathionine + Succinate (R03260, EC 2.5.1.48). Catalysed by cystathionine gamma-synthase: RAK1035_3182.
(6) From the product of step 3: L-Homoserine <=> O-Phospho-L-homoserine. Reaction R01771. No gene is listed for this step.
(7) O-Phospho-L-homoserine <=> L-Cystathionine. Reaction R13363. No gene is listed for this step.
(8) L-Cystathionine <=> L-Homocysteine. L-Cystathionine + H2O <=> L-Homocysteine + Ammonia + Pyruvate (R01286, EC 4.4.1.13). Catalysed by cysteine-S-conjugate beta-lyase: RAK1035_2066.
(9) L-Homocysteine <=> L-Methionine. 5-Methyltetrahydrofolate + L-Homocysteine <=> Tetrahydrofolate + L-Methionine (R00946, EC 2.1.1.13). Catalysed by 5-methyltetrahydrofolate--homocysteine methyltransferase: RAK1035_2854, RAK1035_2903.

## Reaction sequence 11
(1) Benzoate <=> (1R,6S)-1,6-Dihydroxycyclohexa-2,4-diene-1-carboxylate. Benzoate + NADH + H+ + Oxygen <=> (1R,6S)-1,6-Dihydroxycyclohexa-2,4-diene-1-carboxylate + NAD+ (R05621, EC 1.14.12.10). Catalysed by benzoate/toluate 1,2-dioxygenase subunit alpha: RAK1035_2578; benzoate/toluate 1,2-dioxygenase subunit beta: RAK1035_2577; benzoate/toluate 1,2-dioxygenase reductase component: RAK1035_2576.
(2) (1R,6S)-1,6-Dihydroxycyclohexa-2,4-diene-1-carboxylate <=> Catechol. (1R,6S)-1,6-Dihydroxycyclohexa-2,4-diene-1-carboxylate + NAD+ <=> Catechol + NADH + CO2 + H+ (R00813, EC 1.3.1.25). Catalysed by dihydroxycyclohexadiene carboxylate dehydrogenase: RAK1035_2575.
(3) New starting compound: Toluate <=> cis-1,2-Dihydroxy-4-methylcyclohexa-3,5-diene-1-carboxylate. Toluate + Oxygen + NADH + H+ <=> cis-1,2-Dihydroxy-4-methylcyclohexa-3,5-diene-1-carboxylate + NAD+ (R05290, EC 1.14.12.-). Catalysed by benzoate/toluate 1,2-dioxygenase subunit alpha: RAK1035_2578; benzoate/toluate 1,2-dioxygenase subunit beta: RAK1035_2577; benzoate/toluate 1,2-dioxygenase reductase component: RAK1035_2576.
(4) cis-1,2-Dihydroxy-4-methylcyclohexa-3,5-diene-1-carboxylate <=> 4-Methylcatechol. cis-1,2-Dihydroxy-4-methylcyclohexa-3,5-diene-1-carboxylate + NAD+ <=> 4-Methylcatechol + CO2 + NADH + H+ (R05292, EC 1.3.1.67). Catalysed by dihydroxycyclohexadiene carboxylate dehydrogenase: RAK1035_2575.
(5) New starting compound: o-Toluate <=> 1,2-Dihydroxy-6-methylcyclohexa-3,5-dienecarboxylate. o-Toluate + Oxygen + NADH + H+ <=> 1,2-Dihydroxy-6-methylcyclohexa-3,5-dienecarboxylate + NAD+ (R05428, EC 1.14.12.-). Catalysed by benzoate/toluate 1,2-dioxygenase subunit alpha: RAK1035_2578; benzoate/toluate 1,2-dioxygenase subunit beta: RAK1035_2577; benzoate/toluate 1,2-dioxygenase reductase component: RAK1035_2576.
(6) 1,2-Dihydroxy-6-methylcyclohexa-3,5-dienecarboxylate <=> 2,3-Dihydroxytoluene. 1,2-Dihydroxy-6-methylcyclohexa-3,5-dienecarboxylate + NAD+ <=> 2,3-Dihydroxytoluene + NADH + CO2 + H+ (R05314, EC 1.3.1.68). Catalysed by dihydroxycyclohexadiene carboxylate dehydrogenase: RAK1035_2575.
(7) New starting compound: m-Methylbenzoate <=> 1,6-Dihydroxy-5-methylcyclohexa-2,4-dienecarboxylate. m-Methylbenzoate + NADH + Oxygen + H+ <=> 1,6-Dihydroxy-5-methylcyclohexa-2,4-dienecarboxylate + NAD+ (R05665, EC 1.14.12.-). Catalysed by benzoate/toluate 1,2-dioxygenase subunit alpha: RAK1035_2578; benzoate/toluate 1,2-dioxygenase subunit beta: RAK1035_2577; benzoate/toluate 1,2-dioxygenase reductase component: RAK1035_2576.
(8) 1,6-Dihydroxy-5-methylcyclohexa-2,4-dienecarboxylate <=> 2,3-Dihydroxytoluene. 1,6-Dihydroxy-5-methylcyclohexa-2,4-dienecarboxylate + NAD+ <=> 2,3-Dihydroxytoluene + CO2 + NADH + H+ (R05309, EC 1.3.1.-). Catalysed by dihydroxycyclohexadiene carboxylate dehydrogenase: RAK1035_2575.

## Reaction sequence 12
(1) GTP <=> Formamidopyrimidine nucleoside triphosphate. GTP + H2O <=> Formamidopyrimidine nucleoside triphosphate (R00428, EC 3.5.4.16). Catalysed by GTP cyclohydrolase IB: RAK1035_2503.
(2) Formamidopyrimidine nucleoside triphosphate <=> 2,5-Diaminopyrimidine nucleoside triphosphate. Formamidopyrimidine nucleoside triphosphate + H2O <=> 2,5-Diaminopyrimidine nucleoside triphosphate + Formate (R05046, EC 3.5.4.16). Catalysed by GTP cyclohydrolase IB: RAK1035_2503.
(3) 2,5-Diaminopyrimidine nucleoside triphosphate <=> 2,5-Diamino-6-(5'-triphosphoryl-3',4'-trihydroxy-2'-oxopentyl)-amino-4-oxopyrimidine (R05048, EC 3.5.4.16). Catalysed by GTP cyclohydrolase IB: RAK1035_2503.
(4) 2,5-Diamino-6-(5'-triphosphoryl-3',4'-trihydroxy-2'-oxopentyl)-amino-4-oxopyrimidine <=> 7,8-Dihydroneopterin 3'-triphosphate. 7,8-Dihydroneopterin 3'-triphosphate + H2O <=> 2,5-Diamino-6-(5'-triphosphoryl-3',4'-trihydroxy-2'-oxopentyl)-amino-4-oxopyrimidine (R04639, EC 3.5.4.16). Catalysed by GTP cyclohydrolase IB: RAK1035_2503.
(5) 7,8-Dihydroneopterin 3'-triphosphate <=> 6-Carboxy-5,6,7,8-tetrahydropterin. 7,8-Dihydroneopterin 3'-triphosphate + H2O <=> 6-Carboxy-5,6,7,8-tetrahydropterin + Acetaldehyde + Triphosphate (R09959, EC 4.1.2.50). Catalysed by 6-pyruvoyltetrahydropterin/6-carboxytetrahydropterin synthase: RAK1035_2567.
(6) 6-Carboxy-5,6,7,8-tetrahydropterin <=> 7-Carboxy-7-carbaguanine. 6-Carboxy-5,6,7,8-tetrahydropterin <=> 7-Carboxy-7-carbaguanine + Ammonia (R10002, EC 4.3.99.3). Catalysed by 7-carboxy-7-deazaguanine synthase: RAK1035_2568.
(7) 7-Carboxy-7-carbaguanine <=> 7-Cyano-7-carbaguanine. 2 ATP + Ammonia + 7-Carboxy-7-carbaguanine <=> 2 AMP + 2 Diphosphate + 7-Cyano-7-carbaguanine (R09978, EC 6.3.4.20). Catalysed by 7-cyano-7-deazaguanine synthase: RAK1035_2566.
(8) 7-Cyano-7-carbaguanine <=> 7-Aminomethyl-7-carbaguanine. 7-Aminomethyl-7-carbaguanine + 2 NADP+ <=> 7-Cyano-7-carbaguanine + 2 NADPH + 2 H+ (R07605, EC 1.7.1.13). Catalysed by 7-cyano-7-deazaguanine reductase: RAK1035_2569.

## Reaction sequence 13
(1) Phosphoenolpyruvate + D-Erythrose 4-phosphate <=> 2-Dehydro-3-deoxy-D-arabino-heptonate 7-phosphate. Phosphoenolpyruvate + D-Erythrose 4-phosphate + H2O <=> 2-Dehydro-3-deoxy-D-arabino-heptonate 7-phosphate + Orthophosphate (R01826, EC 2.5.1.54). Catalysed by 3-deoxy-7-phosphoheptulonate synthase: RAK1035_2983.
(2) 2-Dehydro-3-deoxy-D-arabino-heptonate 7-phosphate <=> 3-Dehydroquinate. 2-Dehydro-3-deoxy-D-arabino-heptonate 7-phosphate <=> 3-Dehydroquinate + Orthophosphate (R03083, EC 4.2.3.4). Catalysed by 3-dehydroquinate synthase: RAK1035_3186.
(3) 3-Dehydroquinate <=> 3-Dehydroshikimate. 3-Dehydroquinate <=> 3-Dehydroshikimate + H2O (R03084, EC 4.2.1.10). Catalysed by 3-dehydroquinate dehydratase II: RAK1035_2999.
(4) 3-Dehydroshikimate <=> Shikimate. Shikimate + NADP+ <=> 3-Dehydroshikimate + NADPH + H+ (R02413, EC 1.1.1.25). Catalysed by shikimate dehydrogenase: RAK1035_1123.
(5) Shikimate <=> Shikimate 3-phosphate. ATP + Shikimate <=> ADP + Shikimate 3-phosphate (R02412, EC 2.7.1.71). Catalysed by shikimate kinase: RAK1035_3187.
(6) Shikimate 3-phosphate <=> 5-O-(1-Carboxyvinyl)-3-phosphoshikimate. Phosphoenolpyruvate + Shikimate 3-phosphate <=> Orthophosphate + 5-O-(1-Carboxyvinyl)-3-phosphoshikimate (R03460, EC 2.5.1.19). Catalysed by 3-phosphoshikimate 1-carboxyvinyltransferase: RAK1035_1503.
(7) 5-O-(1-Carboxyvinyl)-3-phosphoshikimate <=> Chorismate. 5-O-(1-Carboxyvinyl)-3-phosphoshikimate <=> Chorismate + Orthophosphate (R01714, EC 4.2.3.5). Catalysed by chorismate synthase: RAK1035_1741.

## Reaction sequence 14
(1) D-Fructose 6-phosphate <=> D-Glucosamine 6-phosphate. L-Glutamine + D-Fructose 6-phosphate <=> L-Glutamate + D-Glucosamine 6-phosphate (R00768, EC 2.6.1.16). Catalysed by glutamine---fructose-6-phosphate transaminase (isomerizing): RAK1035_0867.
(2) D-Glucosamine 6-phosphate <=> alpha-D-Glucosamine 1-phosphate. alpha-D-Glucosamine 1-phosphate <=> D-Glucosamine 6-phosphate (R02060, EC 5.4.2.10). Catalysed by phosphoglucosamine mutase: RAK1035_0721.
(3) alpha-D-Glucosamine 1-phosphate <=> N-Acetyl-alpha-D-glucosamine 1-phosphate. Acetyl-CoA + alpha-D-Glucosamine 1-phosphate <=> CoA + N-Acetyl-alpha-D-glucosamine 1-phosphate (R05332, EC 2.3.1.157). Catalysed by bifunctional UDP-N-acetylglucosamine pyrophosphorylase / glucosamine-1-phosphate N-acetyltransferase: RAK1035_0866.
(4) N-Acetyl-alpha-D-glucosamine 1-phosphate <=> UDP-N-acetyl-alpha-D-glucosamine. UTP + N-Acetyl-alpha-D-glucosamine 1-phosphate <=> Diphosphate + UDP-N-acetyl-alpha-D-glucosamine (R00416, EC 2.7.7.23). Catalysed by bifunctional UDP-N-acetylglucosamine pyrophosphorylase / glucosamine-1-phosphate N-acetyltransferase: RAK1035_0866.
(5) UDP-N-acetyl-alpha-D-glucosamine <=> UDP-N-acetyl-3-(1-carboxyvinyl)-D-glucosamine. Phosphoenolpyruvate + UDP-N-acetyl-alpha-D-glucosamine <=> UDP-N-acetyl-3-(1-carboxyvinyl)-D-glucosamine + Orthophosphate (R00660, EC 2.5.1.7). Catalysed by UDP-N-acetylglucosamine 1-carboxyvinyltransferase: RAK1035_0417.
(6) UDP-N-acetyl-3-(1-carboxyvinyl)-D-glucosamine <=> UDP-N-acetylmuramate. UDP-N-acetylmuramate + NAD+ <=> UDP-N-acetyl-3-(1-carboxyvinyl)-D-glucosamine + NADH + H+ (R03191, EC 1.3.1.98). Catalysed by UDP-N-acetylmuramate dehydrogenase: RAK1035_3895. Alternatively: UDP-N-acetylmuramate + NADP+ <=> UDP-N-acetyl-3-(1-carboxyvinyl)-D-glucosamine + NADPH + H+ (R03192, EC 1.3.1.98). Catalysed by UDP-N-acetylmuramate dehydrogenase: RAK1035_3895.

## Reaction sequence 15
(1) Chorismate <=> Anthranilate. Chorismate + Ammonia <=> Anthranilate + Pyruvate + H2O (R00985, EC 4.1.3.27). Catalysed by anthranilate synthase component I: RAK1035_2683; anthranilate synthase component II: RAK1035_2677. Alternatively: Chorismate + L-Glutamine <=> Anthranilate + Pyruvate + L-Glutamate (R00986, EC 4.1.3.27). Catalysed by anthranilate synthase component I: RAK1035_2683; anthranilate synthase component II: RAK1035_2677.
(2) Anthranilate <=> N-(5-Phospho-D-ribosyl)anthranilate. N-(5-Phospho-D-ribosyl)anthranilate + Diphosphate <=> Anthranilate + 5-Phospho-alpha-D-ribose 1-diphosphate (R01073, EC 2.4.2.18). Catalysed by anthranilate phosphoribosyltransferase: RAK1035_2676.
(3) N-(5-Phospho-D-ribosyl)anthranilate <=> 1-(2-Carboxyphenylamino)-1-deoxy-D-ribulose 5-phosphate (R03509, EC 5.3.1.24). Catalysed by phosphoribosylanthranilate isomerase: RAK1035_3526.
(4) 1-(2-Carboxyphenylamino)-1-deoxy-D-ribulose 5-phosphate <=> Indoleglycerol phosphate. 1-(2-Carboxyphenylamino)-1-deoxy-D-ribulose 5-phosphate <=> Indoleglycerol phosphate + CO2 + H2O (R03508, EC 4.1.1.48). Catalysed by indole-3-glycerol phosphate synthase: RAK1035_2675.
(5) Indoleglycerol phosphate <=> L-Tryptophan. L-Serine + Indoleglycerol phosphate <=> L-Tryptophan + D-Glyceraldehyde 3-phosphate + H2O (R02722, EC 4.2.1.20). Catalysed by tryptophan synthase alpha chain: RAK1035_2798; tryptophan synthase beta chain: RAK1035_3523.

## Reaction sequence 16
(1) L-Glutamate <=> N-Acetyl-L-glutamate. Acetyl-CoA + L-Glutamate <=> CoA + N-Acetyl-L-glutamate (R00259, EC 2.3.1.1). Catalysed by glutamate N-acetyltransferase / amino-acid N-acetyltransferase: RAK1035_1306.
(2) N-Acetyl-L-glutamate <=> N-Acetyl-L-glutamate 5-phosphate. ATP + N-Acetyl-L-glutamate <=> ADP + N-Acetyl-L-glutamate 5-phosphate (R02649, EC 2.7.2.8). Catalysed by acetylglutamate kinase: RAK1035_1762.
(3) N-Acetyl-L-glutamate 5-phosphate <=> N-Acetyl-L-glutamate 5-semialdehyde. N-Acetyl-L-glutamate 5-semialdehyde + Orthophosphate + NADP+ <=> N-Acetyl-L-glutamate 5-phosphate + NADPH + H+ (R03443, EC 1.2.1.38). Catalysed by N-acetyl-gamma-glutamyl-phosphate reductase: RAK1035_3384.
(4) N-Acetyl-L-glutamate 5-semialdehyde <=> N-Acetylornithine. N-Acetylornithine + 2-Oxoglutarate <=> N-Acetyl-L-glutamate 5-semialdehyde + L-Glutamate (R02283, EC 2.6.1.11). Catalysed by acetylornithine/N-succinyldiaminopimelate aminotransferase: RAK1035_3349.
(5) N-Acetylornithine <=> L-Ornithine. N-Acetylornithine + H2O <=> Acetate + L-Ornithine (R00669, EC 3.5.1.16). Catalysed by acetylornithine deacetylase: RAK1035_2256, RAK1035_3793. Alternatively: N-Acetylornithine + L-Glutamate <=> L-Ornithine + N-Acetyl-L-glutamate (R02282, EC 2.3.1.35). Catalysed by glutamate N-acetyltransferase / amino-acid N-acetyltransferase: RAK1035_1306.

## Reaction sequence 17
(1) Uracil <=> 5,6-Dihydrouracil. 5,6-Dihydrouracil + NAD+ <=> Uracil + NADH + H+ (R00977, EC 1.3.1.1). Catalysed by dihydropyrimidine dehydrogenase (NAD+) subunit PreT: RAK1035_0505; dihydropyrimidine dehydrogenase (NAD+) subunit PreA: RAK1035_0504.
(2) 5,6-Dihydrouracil <=> 3-Ureidopropionate. 5,6-Dihydrouracil + H2O <=> 3-Ureidopropionate (R02269, EC 3.5.2.2). Catalysed by dihydropyrimidinase: RAK1035_1677.
(3) 3-Ureidopropionate <=> beta-Alanine. 3-Ureidopropionate + H2O <=> beta-Alanine + CO2 + Ammonia (R00905, EC 3.5.1.6). Catalysed by beta-ureidopropionase / N-carbamoyl-L-amino-acid hydrolase: RAK1035_1678.
(4) New starting compound: Thymine <=> (R)-5,6-Dihydrothymine. (R)-5,6-Dihydrothymine + NAD+ <=> Thymine + NADH + H+ (R11026, EC 1.3.1.1). Catalysed by dihydropyrimidine dehydrogenase (NAD+) subunit PreT: RAK1035_0505; dihydropyrimidine dehydrogenase (NAD+) subunit PreA: RAK1035_0504.
(5) (R)-5,6-Dihydrothymine <=> (R)-3-Ureidoisobutyrate. (R)-5,6-Dihydrothymine + H2O <=> (R)-3-Ureidoisobutyrate (R03055, EC 3.5.2.2). Catalysed by dihydropyrimidinase: RAK1035_1677.
(6) (R)-3-Ureidoisobutyrate <=> (R)-3-Amino-2-methylpropanoate. (R)-3-Ureidoisobutyrate + H2O <=> (R)-3-Amino-2-methylpropanoate + CO2 + Ammonia (R04666, EC 3.5.1.6). Catalysed by beta-ureidopropionase / N-carbamoyl-L-amino-acid hydrolase: RAK1035_1678.

## Reaction sequence 18 (genes listed for only part of it)
(1) Geranylgeranyl diphosphate <=> Prephytoene diphosphate. 2 Geranylgeranyl diphosphate <=> Diphosphate + Prephytoene diphosphate (R02065, EC 2.5.1.32). Catalysed by 15-cis-phytoene synthase: RAK1035_2727, RAK1035_3355.
(2) Prephytoene diphosphate <=> 15-cis-Phytoene. Prephytoene diphosphate <=> Diphosphate + 15-cis-Phytoene (R04218, EC 2.5.1.32). Catalysed by 15-cis-phytoene synthase: RAK1035_2727, RAK1035_3355.
(3) 15-cis-Phytoene <=> 15,9'-dicis-Phytofluene. Reaction R09653. No gene is listed for this step.
(4) 15,9'-dicis-Phytofluene <=> 9,15,9'-tricis-zeta-Carotene. Reaction R09654. No gene is listed for this step.
(5) 9,15,9'-tricis-zeta-Carotene <=> 9,9'-dicis-zeta-Carotene. Reaction R09655. No gene is listed for this step.
(6) 9,9'-dicis-zeta-Carotene <=> 7,9,9'-tricis-Neurosporene. Reaction R09656. No gene is listed for this step.
(7) 7,9,9'-tricis-Neurosporene <=> 7,9,7',9'-tetracis-Lycopene. Reaction R09658. No gene is listed for this step.
(8) 7,9,7',9'-tetracis-Lycopene <=> Lycopene. Reaction R07512. No gene is listed for this step.
(9) From the product of step 2: 15-cis-Phytoene <=> all-trans-Phytofluene. 15-cis-Phytoene + Acceptor <=> all-trans-Phytofluene + Reduced acceptor (R09692, EC 1.3.99.28, 1.3.99.29, 1.3.99.31). Catalysed by phytoene desaturase: RAK1035_2726.
(10) all-trans-Phytofluene <=> all-trans-zeta-Carotene. all-trans-Phytofluene + Acceptor <=> all-trans-zeta-Carotene + Reduced acceptor (R04787, EC 1.3.99.28, 1.3.99.29, 1.3.99.31). Catalysed by phytoene desaturase: RAK1035_2726.
(11) all-trans-zeta-Carotene <=> all-trans-Neurosporene. all-trans-zeta-Carotene + Reduced acceptor + Oxygen <=> all-trans-Neurosporene + 2 H2O + Acceptor (R04798, EC 1.3.99.26, 1.3.99.28, 1.3.99.31). Catalysed by phytoene desaturase: RAK1035_2726.
(12) all-trans-Neurosporene <=> Lycopene. all-trans-Neurosporene + Reduced acceptor + Oxygen <=> Lycopene + Acceptor + 2 H2O (R04800, EC 1.3.99.26, 1.3.99.31). Catalysed by phytoene desaturase: RAK1035_2726.

## Reaction sequence 19 (genes listed for only part of it)
(1) AMP <=> IMP. Reaction R00181. No gene is listed for this step.
(2) IMP <=> Inosine. IMP + H2O <=> Inosine + Orthophosphate (R01126, EC 3.1.3.5). Catalysed by 5'/3'-nucleotidase: RAK1035_3021.
(3) From the substrate of step 1: AMP <=> Adenosine. AMP + H2O <=> Adenosine + Orthophosphate (R00183, EC 3.1.3.5). Catalysed by 5'/3'-nucleotidase: RAK1035_3021.
(4) Adenosine <=> Inosine. Adenosine + H2O <=> Inosine + Ammonia (R01560, EC 3.5.4.4). Catalysed by purine-nucleoside/S-methyl-5'-thioadenosine phosphorylase / adenosine deaminase: RAK1035_0511.
(5) Inosine <=> Hypoxanthine. Inosine + Orthophosphate <=> Hypoxanthine + alpha-D-Ribose 1-phosphate (R01863, EC 2.4.2.1). Catalysed by purine-nucleoside/S-methyl-5'-thioadenosine phosphorylase / adenosine deaminase: RAK1035_0511.
(6) Hypoxanthine <=> Xanthine. Hypoxanthine + NAD+ + H2O <=> Xanthine + NADH + H+ (R01768, EC 1.17.1.4). Catalysed by xanthine dehydrogenase small subunit: RAK1035_0638; xanthine dehydrogenase large subunit: RAK1035_0640.
(7) Xanthine <=> Urate. Xanthine + NAD+ + H2O <=> Urate + NADH + H+ (R02103, EC 1.17.1.4). Catalysed by xanthine dehydrogenase small subunit: RAK1035_0638; xanthine dehydrogenase large subunit: RAK1035_0640.

## Reaction sequence 20
(1) Lycopene <=> 1-Hydroxy-1,2-dihydrolycopene. Lycopene + H2O <=> 1-Hydroxy-1,2-dihydrolycopene (R07519, EC 4.2.1.131). Catalysed by carotenoid 1,2-hydratase: RAK1035_3779.
(2) 1-Hydroxy-1,2-dihydrolycopene <=> 3,4-Dehydrorhodopin. 1-Hydroxy-1,2-dihydrolycopene + Acceptor <=> 3,4-Dehydrorhodopin + Reduced acceptor (R07520, EC 1.3.99.27). Catalysed by 1-hydroxycarotenoid 3,4-desaturase: RAK1035_3778.
(3) 3,4-Dehydrorhodopin <=> Anhydrorhodovibrin. 3,4-Dehydrorhodopin + S-Adenosyl-L-methionine <=> Anhydrorhodovibrin + S-Adenosyl-L-homocysteine (R07521, EC 2.1.1.210). Catalysed by demethylspheroidene O-methyltransferase: RAK1035_3776.
(4) Anhydrorhodovibrin <=> Rhodovibrin. Anhydrorhodovibrin + H2O <=> Rhodovibrin (R07522, EC 4.2.1.131). Catalysed by carotenoid 1,2-hydratase: RAK1035_3779.
(5) Rhodovibrin <=> Hydroxyspirilloxanthin (R07523, EC 1.3.99.27). Catalysed by 1-hydroxycarotenoid 3,4-desaturase: RAK1035_3778.
(6) Hydroxyspirilloxanthin <=> Spirilloxanthin. Hydroxyspirilloxanthin + S-Adenosyl-L-methionine <=> Spirilloxanthin + S-Adenosyl-L-homocysteine (R07524, EC 2.1.1.210). Catalysed by demethylspheroidene O-methyltransferase: RAK1035_3776.

## Reaction sequence 21
(1) IMP <=> Xanthosine 5'-phosphate. IMP + NAD+ + H2O <=> Xanthosine 5'-phosphate + NADH + H+ (R01130, EC 1.1.1.205). Catalysed by IMP dehydrogenase: RAK1035_3115.
(2) Xanthosine 5'-phosphate <=> GMP. ATP + Xanthosine 5'-phosphate + Ammonia <=> AMP + Diphosphate + GMP (R01230, EC 6.3.5.2). Catalysed by GMP synthase (glutamine-hydrolysing): RAK1035_2824. Alternatively: ATP + Xanthosine 5'-phosphate + L-Glutamine + H2O <=> AMP + Diphosphate + GMP + L-Glutamate (R01231, EC 6.3.5.2). Catalysed by GMP synthase (glutamine-hydrolysing): RAK1035_2824.
(3) GMP <=> GDP. ATP + GMP <=> ADP + GDP (R00332, EC 2.7.4.8). Catalysed by guanylate kinase: RAK1035_2986.
(4) GDP <=> GTP. ATP + GDP <=> ADP + GTP (R00330, EC 2.7.4.6). Catalysed by nucleoside-diphosphate kinase: RAK1035_2336.

## Reaction sequence 22
(1) UMP <=> UDP. ATP + UMP <=> ADP + UDP (R00158, EC 2.7.4.22). Catalysed by uridylate kinase: RAK1035_3839.
(2) UDP <=> UTP. ATP + UDP <=> ADP + UTP (R00156, EC 2.7.4.6). Catalysed by nucleoside-diphosphate kinase: RAK1035_2336.
(3) UTP <=> CTP. ATP + UTP + Ammonia <=> ADP + Orthophosphate + CTP (R00571, EC 6.3.4.2). Catalysed by CTP synthase: RAK1035_3055. Alternatively: ATP + UTP + L-Glutamine + H2O <=> ADP + Orthophosphate + CTP + L-Glutamate (R00573, EC 6.3.4.2). Catalysed by CTP synthase: RAK1035_3055.
(4) CTP <=> CDP. ATP + CDP <=> ADP + CTP (R00570, EC 2.7.4.6). Catalysed by nucleoside-diphosphate kinase: RAK1035_2336.

## Reaction sequence 23
(1) L-Aspartate <=> 4-Phospho-L-aspartate. Reaction R00480 (RAK1035_0061, RAK1035_1010), as in step 1 of reaction sequence 6.
(2) 4-Phospho-L-aspartate <=> L-Aspartate 4-semialdehyde. Reaction R02291 (RAK1035_1242), as in step 2 of reaction sequence 6.
(3) L-Aspartate 4-semialdehyde <=> L-2,4-Diaminobutanoate. L-Glutamate + L-Aspartate 4-semialdehyde <=> 2-Oxoglutarate + L-2,4-Diaminobutanoate (R06977, EC 2.6.1.76). Catalysed by diaminobutyrate-2-oxoglutarate transaminase: RAK1035_1008; L-2,4-diaminobutyrate transaminase: RAK1035_0969.
(4) L-2,4-Diaminobutanoate <=> N(gamma)-Acetyldiaminobutyrate. L-2,4-Diaminobutanoate + Acetyl-CoA <=> N(gamma)-Acetyldiaminobutyrate + CoA (R06978, EC 2.3.1.178). Catalysed by L-2,4-diaminobutyric acid acetyltransferase: RAK1035_1007.
(5) N(gamma)-Acetyldiaminobutyrate <=> Ectoine. N(gamma)-Acetyldiaminobutyrate <=> H2O + Ectoine (R06979, EC 4.2.1.108). Catalysed by L-ectoine synthase: RAK1035_1009.

## Reaction sequence 24
(1) L-Histidine <=> Urocanate. L-Histidine <=> Urocanate + Ammonia (R01168, EC 4.3.1.3). Catalysed by histidine ammonia-lyase: RAK1035_1574, RAK1035_1585.
(2) Urocanate <=> 4-Imidazolone-5-propanoate. 4-Imidazolone-5-propanoate <=> Urocanate + H2O (R02914, EC 4.2.1.49). Catalysed by urocanate hydratase: RAK1035_1576.
(3) 4-Imidazolone-5-propanoate <=> N-Formimino-L-glutamate. 4-Imidazolone-5-propanoate + H2O <=> N-Formimino-L-glutamate (R02288, EC 3.5.2.7). Catalysed by imidazolonepropionase: RAK1035_1573.
(4) N-Formimino-L-glutamate <=> N-Formyl-L-glutamate. N-Formimino-L-glutamate + H2O <=> N-Formyl-L-glutamate + Ammonia (R02286, EC 3.5.3.13). Catalysed by formimidoylglutamate deiminase: RAK1035_1572.
(5) N-Formyl-L-glutamate <=> L-Glutamate. N-Formyl-L-glutamate + H2O <=> Formate + L-Glutamate (R00525, EC 3.5.1.68). Catalysed by N-formylglutamate deformylase: RAK1035_0546.

## Reaction sequence 25
(1) beta-D-Glucose 6-phosphate <=> D-Glucono-1,5-lactone 6-phosphate. beta-D-Glucose 6-phosphate + NADP+ <=> D-Glucono-1,5-lactone 6-phosphate + NADPH + H+ (R02736, EC 1.1.1.363, 1.1.1.49). Catalysed by glucose-6-phosphate 1-dehydrogenase: RAK1035_1783, RAK1035_3413. Alternatively: beta-D-Glucose 6-phosphate + NAD+ <=> D-Glucono-1,5-lactone 6-phosphate + NADH + H+ (R10907, EC 1.1.1.363). Catalysed by glucose-6-phosphate 1-dehydrogenase: RAK1035_1783, RAK1035_3413.
(2) D-Glucono-1,5-lactone 6-phosphate <=> 6-Phospho-D-gluconate. D-Glucono-1,5-lactone 6-phosphate + H2O <=> 6-Phospho-D-gluconate (R02035, EC 3.1.1.31). Catalysed by 6-phosphogluconolactonase: RAK1035_3414.
(3) 6-Phospho-D-gluconate <=> D-Ribulose 5-phosphate. 6-Phospho-D-gluconate + NADP+ <=> D-Ribulose 5-phosphate + CO2 + NADPH + H+ (R01528, EC 1.1.1.44). Catalysed by 6-phosphogluconate dehydrogenase: RAK1035_3347. Alternatively: 6-Phospho-D-gluconate + NAD+ <=> D-Ribulose 5-phosphate + CO2 + NADH + H+ (R10221, EC 1.1.1.343). Catalysed by 6-phosphogluconate dehydrogenase: RAK1035_3347.

## Reaction sequence 26
(1) Pantothenate <=> D-4'-Phosphopantothenate. ATP + Pantothenate <=> ADP + D-4'-Phosphopantothenate (R03018, EC 2.7.1.33). Catalysed by type III pantothenate kinase: RAK1035_3345.
(2) D-4'-Phosphopantothenate <=> (R)-4'-Phosphopantothenoyl-L-cysteine. CTP + D-4'-Phosphopantothenate + L-Cysteine <=> CMP + Diphosphate + (R)-4'-Phosphopantothenoyl-L-cysteine (R04231, EC 6.3.2.5). Catalysed by phosphopantothenoylcysteine decarboxylase / phosphopantothenate---cysteine ligase: RAK1035_0187.
(3) (R)-4'-Phosphopantothenoyl-L-cysteine <=> Pantetheine 4'-phosphate. (R)-4'-Phosphopantothenoyl-L-cysteine <=> Pantetheine 4'-phosphate + CO2 (R03269, EC 4.1.1.36). Catalysed by phosphopantothenoylcysteine decarboxylase / phosphopantothenate---cysteine ligase: RAK1035_0187.
(4) Pantetheine 4'-phosphate <=> Dephospho-CoA. ATP + Pantetheine 4'-phosphate <=> Diphosphate + Dephospho-CoA (R03035, EC 2.7.7.3). Catalysed by pantetheine-phosphate adenylyltransferase: RAK1035_2423.
(5) Dephospho-CoA <=> CoA. ATP + Dephospho-CoA <=> ADP + CoA (R00130, EC 2.7.1.24). Catalysed by dephospho-CoA kinase: RAK1035_1124.

## Reaction sequence 27
(1) GTP <=> (8S)-3',8-Cyclo-7,8-dihydroguanosine 5'-triphosphate. GTP + S-Adenosyl-L-methionine + Reduced acceptor <=> (8S)-3',8-Cyclo-7,8-dihydroguanosine 5'-triphosphate + 5'-Deoxyadenosine + L-Methionine + Acceptor (R09394, EC 4.1.99.22). Catalysed by GTP 3',8-cyclase: RAK1035_3658.
(2) (8S)-3',8-Cyclo-7,8-dihydroguanosine 5'-triphosphate <=> Precursor Z. (8S)-3',8-Cyclo-7,8-dihydroguanosine 5'-triphosphate + H2O <=> Precursor Z + Diphosphate (R11372, EC 4.6.1.17). Catalysed by cyclic pyranopterin monophosphate synthase: RAK1035_2674.
(3) Precursor Z <=> Molybdopterin. Precursor Z + 2 Thiocarboxy-[sulfur-carrier protein] <=> Molybdopterin + 2 Sulfur-carrier protein (R09395, EC 2.8.1.12). Catalysed by molybdopterin synthase catalytic subunit: RAK1035_1425.
(4) Molybdopterin <=> Adenylated molybdopterin. ATP + Molybdopterin <=> Diphosphate + Adenylated molybdopterin (R09726, EC 2.7.7.75). Catalysed by molybdopterin adenylyltransferase: RAK1035_0439.
(5) Adenylated molybdopterin <=> Molybdoenzyme molybdenum cofactor. Adenylated molybdopterin + Molybdate <=> Molybdoenzyme molybdenum cofactor + AMP + H2O (R09735, EC 2.10.1.1). Catalysed by molybdopterin molybdotransferase: RAK1035_2673, RAK1035_3738.

## Reaction sequence 28
(1) IMP <=> N6-(1,2-Dicarboxyethyl)-AMP. GTP + IMP + L-Aspartate <=> GDP + Orthophosphate + N6-(1,2-Dicarboxyethyl)-AMP (R01135, EC 6.3.4.4). Catalysed by adenylosuccinate synthase: RAK1035_3053.
(2) N6-(1,2-Dicarboxyethyl)-AMP <=> AMP. N6-(1,2-Dicarboxyethyl)-AMP <=> Fumarate + AMP (R01083, EC 4.3.2.2). Catalysed by adenylosuccinate lyase: RAK1035_3483.
(3) AMP <=> ADP. ATP + AMP <=> 2 ADP (R00127, EC 2.7.4.3). Catalysed by adenylate kinase: RAK1035_0531, RAK1035_1218.
(4) ADP <=> ATP. ATP + NDP <=> ADP + Nucleoside triphosphate (R00331, EC 2.7.4.6). Catalysed by nucleoside-diphosphate kinase: RAK1035_2336.

## Reaction sequence 29
(1) Tetrahydrofolate <=> 5,10-Methylenetetrahydrofolate. 5,10-Methylenetetrahydrofolate + Glycine + H2O <=> Tetrahydrofolate + L-Serine (R00945, EC 2.1.2.1). Catalysed by glycine hydroxymethyltransferase: RAK1035_0118, RAK1035_2660.
(2) 5,10-Methylenetetrahydrofolate <=> 5,10-Methenyltetrahydrofolate. 5,10-Methylenetetrahydrofolate + NADP+ <=> 5,10-Methenyltetrahydrofolate + NADPH (R01220, EC 1.5.1.5). Catalysed by methylenetetrahydrofolate dehydrogenase (NADP+) / methenyltetrahydrofolate cyclohydrolase: RAK1035_1211.
(3) 5,10-Methenyltetrahydrofolate <=> 10-Formyltetrahydrofolate. 5,10-Methenyltetrahydrofolate + H2O <=> 10-Formyltetrahydrofolate + H+ (R01655, EC 3.5.4.9). Catalysed by methylenetetrahydrofolate dehydrogenase (NADP+) / methenyltetrahydrofolate cyclohydrolase: RAK1035_1211.
(4) 10-Formyltetrahydrofolate <=> Tetrahydrofolate. Tetrahydrofolate + Formate + ATP <=> ADP + Orthophosphate + 10-Formyltetrahydrofolate (R00943, EC 6.3.4.3). Catalysed by formate--tetrahydrofolate ligase: RAK1035_1210.

## Reaction sequence 30
(1) D-Fructose 6-phosphate + D-Glyceraldehyde 3-phosphate <=> D-Erythrose 4-phosphate + D-Xylulose 5-phosphate (R01067, EC 2.2.1.1). Catalysed by transketolase: RAK1035_3563.
(2) D-Erythrose 4-phosphate + D-Fructose 6-phosphate <=> Sedoheptulose 7-phosphate + D-Glyceraldehyde 3-phosphate. Sedoheptulose 7-phosphate + D-Glyceraldehyde 3-phosphate <=> D-Erythrose 4-phosphate + D-Fructose 6-phosphate (R08575, EC 2.2.1.2). Catalysed by transaldolase: RAK1035_2694.
(3) Sedoheptulose 7-phosphate + D-Glyceraldehyde 3-phosphate <=> D-Ribose 5-phosphate + D-Xylulose 5-phosphate (R01641, EC 2.2.1.1). Catalysed by transketolase: RAK1035_3563.
(4) D-Xylulose 5-phosphate <=> D-Ribulose 5-phosphate. D-Ribulose 5-phosphate <=> D-Xylulose 5-phosphate (R01529, EC 5.1.3.1). Catalysed by ribulose-phosphate 3-epimerase: RAK1035_0660.

The pathway described above: Metabolic pathways - Roseovarius sp. AK1035
KEGG pathway rok01100
